One subsystem of iCZ843_M_2 (abzuniga22/gem3), a genome-scale metabolic model of an organism or community that the file does not name: 3 reactions and 1 gene.
The model file names no subsystems; reactions are grouped by the subsystem or pathway that their identifiers have in BiGG, VMH, KEGG or MetaCyc, so a group may be only a fragment of its pathway.

reaction | equation | compartment | EC | gene rule | PMID
(FeFe)-hydrogenase, chloroplast | 2 Reduced ferredoxin + 2 H+ <=> 2 Oxidized ferredoxin + H2 | chloroplast | 1.12.7.2, 1.12.99.- | genemark_Scaffold_708-abinit-gene-0.19 | -
(FeFe)-hydrogenase, cytoplasm | 2 Reduced ferredoxin + 2 H+ <=> 2 Oxidized ferredoxin + H2 | cytoplasm | 1.12.7.2, 1.12.99.- | genemark_Scaffold_708-abinit-gene-0.19 | -
(FeFe)-hydrogenase, mitochondria | 2 Reduced ferredoxin + 2 H+ <=> 2 Oxidized ferredoxin + H2 | mitochondrion | 1.12.7.2, 1.12.99.- | genemark_Scaffold_708-abinit-gene-0.19 | -

Subsystem: Pyruvate metabolism;Glyoxylate metabolism